AGORA2 Cutibacterium acnes HL082PA2, a genome-scale metabolic model of Cutibacterium acnes HL082PA2: subsystems with one or two reactions

- 3-hydroxypropanoyl-CoA(4-) <-> Water + acryloyl-CoA(4-) in the cytosol. 3-Hydroxypropionyl-CoA hydro-lyase, encoded by WP_002514902.1.
Subsystem: Carbon fixation pathways in prokaryotes

- 4-nitrophenyl phosphate(2-) + Water -> proton + hydrogenphosphate + 4-Hydroxynitrobenzene, p-Nitrophenol in the cytosol. 4-Nitrophenyl phosphate phosphohydrolase (EC 3.1.3.1, 3.1.3.2, 3.1.3.41), encoded by WP_002513310.1 or WP_002512678.1 or WP_002512860.1 or WP_002520952.1.
- Dihydrophloroglucinol + Water <-> 3-Hydroxy-5-oxohexanoate + proton in the cytosol. Dihydrophloroglucinol hydrolase, encoded by HMPREF9619_RS01740.
Subsystem: Aminobenzoate degradation

- crotonoyl-CoA(4-) + proton + Nicotinamide adenine dinucleotide - reduced <-> Butanoyl-CoA + Nicotinamide adenine dinucleotide in the cytosol. acyl-CoA dehydrogenase (butanoyl-CoA) (EC 1.3.8.1), encoded by HMPREF9619_RS04630.
- (R)-Acetoin + Coenzyme A + Nicotinamide adenine dinucleotide <-> Acetaldehyde + Acetyl-CoA + proton + Nicotinamide adenine dinucleotide - reduced in the cytosol. acetoin dehydrogenase complex (EC 2.3.1.190), no gene assigned.
Subsystem: Butanoate metabolism

- Acyl coenzyme A + 1-Alkenylglycerophosphocholine <-> Choline plasmalogen + Coenzyme A + proton in the cytosol. Acyl-CoA:1-O-alk-1-enyl-glycero-3-phosphocholine 2-O-acyltransferase, encoded by WP_002521182.1.
Subsystem: Ether lipid metabolism

- cis-beta-D-Glucosyl-2-hydroxycinnamate + Water -> cis-2-coumarate + D-glucose + proton in the cytosol. Beta-D-Glucosyl-2-Coumarinate Glucohydrolase (EC 3.2.1.21), encoded by HMPREF9619_RS07810 or WP_002521691.1.
Subsystem: Stilbene, coumarine and lignin synthesis

- Biuret + Water <-> Allophanate + Ammonium in the cytosol. biuret amidohydrolase, encoded by HMPREF9619_RS05380 or WP_002514339.1.
- Biuret + Water + proton <-> Carbon dioxide + Ammonium + Urea in the cytosol. Biuret amidohydrolase, encoded by WP_002514339.1 or HMPREF9619_RS05380.
Subsystem: Atrazine degradation

- (3S)-Citryl-CoA <-> Acetyl-CoA + proton + Oxaloacetate in the cytosol. (3S)-citryl-CoA oxaloacetate-lyase (acetyl-CoA-forming), encoded by HMPREF9619_RS04420 or WP_002513533.1.
Subsystem: C5-branched dibasic acid metabolism

- 4 proton [cytosol] + 0.5 O2 [cytosol] + Ubiquinol-8 [cytosol] -> Water [cytosol] + 4 proton [extracellular space] + Ubiquinone-8 [cytosol]. Cytochrome Cbb3 oxidase (Ubiquinol) (EC 1.10.3.10), encoded by 765121.3.953_7.peg or 765121.3.964_8.peg or 765121.3.965_6.peg or 765121.3.966_5.peg.
- Water + Diphosphate -> proton + 2 hydrogenphosphate in the cytosol. Inorganic Diphosphatase (EC 3.6.1.1), encoded by WP_002512977.1 or HMPREF9619_RS02520.
Subsystem: Oxidative phosphorylation

- Cyanoglucoside + Water <-> Cyanohydrin + D-glucose in the cytosol. Cyanoglycoside glucohydrolase, encoded by HMPREF9619_RS07810 or WP_002521691.1.
- (Z)-Phenylacetaldehyde oxime <-> Benzyl cyanide + Water in the cytosol. (Z)-phenylacetaldehyde-oxime hydro-lyase, encoded by WP_002512698.1 or HMPREF9619_RS04080 or WP_002512634.1.
Subsystem: Cyanoamino acid metabolism

- 4-Carboxy-2-hydroxymuconate semialdehyde + Water <-> 4-Carboxy-2-oxo-4-pentenoate + Formate + proton in the cytosol. 4-Carboxy-2-hydroxymuconate semialdehyde Hydrolase, encoded by HMPREF9619_RS01740.
Subsystem: Benzoate degradation

- 4-Methylmuconolactone <-> 3-Methylmuconolactone in the cytosol. 4-Carboxymethyl-4-methylbut-2-en-1,4-olide methylmutase, encoded by WP_002514701.1.
Subsystem: Toluene degradation

- 7alpha,12alpha-Dihydroxy-3-oxochol-4-enoate <-> Water + 12alpha-Hydroxy-3-oxochola-4,6-dienoate in the cytosol. 7alpha,12alpha-dihydroxy-3-oxochol-4-enoate hydro-lyase, encoded by WP_002513282.1.
Subsystem: Bile acid metabolism

- 2,6-Dihydroxypseudooxynicotine + Water <-> 2,6-Dihydroxypyridine + 4-Methylaminobutyrate + proton in the cytosol. 2,6-dihydroxypseudooxynicotine hydrolase, encoded by HMPREF9619_RS01740.
- 2,3-Dimethylmalate <-> Propionate + Pyruvate in the cytosol. 2,3-Dimethylmalate pyruvate-lyase, encoded by WP_002513816.1.
Subsystem: Nicotine degradation

- ecgonine <-> pseudoecgonine in the cytosol. Ecgonine Isomerase, cytoplasmic, encoded by HMPREF9619_RS04095.
Subsystem: Alkaloid synthesis

- Water + Lactulose -> D-Fructose + D-Galactose in the cytosol. B-galactosidase (Lactulose), encoded by 765121.3.18_12.peg.
Subsystem: Heparan sulfate degradation

- L-Glutamyl-tRNA(Glu) + proton + Nicotinamide adenine dinucleotide phosphate - reduced -> L-Glutamate 1-semialdehyde + Nicotinamide adenine dinucleotide phosphate + tRNA (Glu) in the cytosol. glutamyl-tRNA reductase (EC 1.2.1.70), encoded by HMPREF9619_RS02280 or WP_002532643.1.
- ATP + L-glutamate + tRNA (Glu) -> AMP + L-Glutamyl-tRNA(Glu) + Diphosphate in the cytosol. Glutamyl-tRNA synthetase (EC 6.1.1.17), encoded by HMPREF9619_RS00925.
Subsystem: tRNA Charging

- D-Glycero-D-manno-heptose 1,7-bisphosphate + Water -> D-Glycero-D-manno-heptose 1-phosphate + hydrogenphosphate in the cytosol. D-glycero-D-manno-heptose 1,7-bisphosphate phosphatase (EC 3.1.3.82, 3.1.3.83), encoded by WP_023269140.1.
- CTP + 3-Deoxy-D-manno-2-octulosonate -> CMP-3-deoxy-D-manno-octulosonate + Diphosphate in the cytosol. 3-deoxy-manno-octulosonate cytidylyltransferase (EC 2.7.7.38), encoded by HMPREF9619_RS05345 or WP_002546028.1.
Subsystem: Lipopolysaccharide biosynthesis

- Water + Nicotinamide adenine dinucleotide + trans-Citral <-> Geranic acid + 2 proton + Nicotinamide adenine dinucleotide - reduced in the cytosol. geranial:NAD+ oxidoreductase, encoded by HMPREF9619_RS02230 or WP_002531683.1.
Subsystem: Geraniol degradation

- GTP + Water -> 7,8-dihydroneopterin 3-triphosphate(4-) + Formate + proton in the cytosol. GTP Cyclohydrolase I (EC 3.5.4.16), encoded by 765121.3.1880_1.peg.
- 4a-hydroxytetrahydrobiopterin -> 6,7-dihydrobiopterin + Water in the cytosol. Tetrahydrobiopterin-4A-Carbinolamine Dehydratase, encoded by WP_002532655.1.
Subsystem: Tetrahydrobiopterin metabolism

- 2-Hydroxy-6-oxo-7-methylocta-2,4-dienoate + Water <-> proton + Isobutyrate, 2-Methylpropanoate + 2-Oxopent-4-enoate in the cytosol. 2-Hydroxy-6-oxo-7-methylocta-2,4-dienoate acylhydrolase, encoded by HMPREF9619_RS01740.
- Acetate + proton + 2-Oxopent-4-enoate <-> 2-Hydroxy-6-oxo-hept-2,4-dienoate + Water in the cytosol. 2-hydroxymuconic semi-aldehyde (m-xylene), encoded by HMPREF9619_RS01740.
Subsystem: Xylene degradation

- gibberellin A1(1-) + Water -> GA2 + D-Galactose in the cytosol. Beta-Galactosidase (EC 3.2.1.23), encoded by WP_002545869.1 or HMPREF9619_RS10700.
Subsystem: Glycosphingolipid metabolism

- L-gulono-1,4-lactone + Water <-> L-gulonate + proton in the cytosol. L-Gulono-1,4-lactone lactonohydrolase, encoded by WP_002513276.1 or WP_002513475.1.
Subsystem: Ascorbate and aldarate metabolism

- Protein serine <-> [Protein]-D-serine in the cytosol. [Protein]-L-serine epimerase, encoded by HMPREF9619_RS10585 or WP_002517637.1.
Subsystem: Histone phosphorylation

- cis-2-Methyl-5-isopropylhexa-2,5-dienal + Water + Nicotinamide adenine dinucleotide <-> cis-2-Methyl-5-isopropylhexa-2,5-dienoic acid + 2 proton + Nicotinamide adenine dinucleotide - reduced in the cytosol. cis-2-Methyl-5-isopropylhexa-2,5-dienal dehydrogenase, encoded by WP_002531683.1 or HMPREF9619_RS02230.
- Water + Nicotinamide adenine dinucleotide + trans-2-Methyl-5-isopropylhexa-2,5-dienal <-> 2 proton + Nicotinamide adenine dinucleotide - reduced + trans-2-Methyl-5-isopropylhexa-2,5-dienoic acid in the cytosol. trans-2-Methyl-5-isopropylhexa-2,5-dienal dehydrogenase, encoded by WP_002531683.1 or HMPREF9619_RS02230.
Subsystem: Limonene and pinene degradation

- Water + N-Methyl-2-oxoglutaramate <-> 2-Oxoglutarate + methylammonium in the cytosol. N-Methyl-2-oxoglutaramate methylamidohydrolase, encoded by WP_002520706.1.
Subsystem: Primary amine metabolism

- Ferricytochrome c + Water + Nitric oxide <-> Ferrocytochrome C + 2 proton + Nitrite in the cytosol. Cytochrome cd1 nitrite reductase (EC:1.7.2.1), encoded by 765121.3.1696_43.peg.
Subsystem: Nitrogen metabolism

- ATP + Coenzyme A + proton + oxalate(2-) <-> AMP + oxalyl-CoA + Diphosphate in the cytosol. Oxalate:CoA ligase (AMP-forming) (EC 6.2.1.8), encoded by WP_002513148.1 or HMPREF9619_RS01755.
Subsystem: Oxalate metabolism

- Nicotinamide adenine dinucleotide + All-trans-Retinol <-> proton + Nicotinamide adenine dinucleotide - reduced + All-trans-Retinal in the cytosol. Retinol Dehydrogenase (All-Trans) (EC 1.1.1.1, 1.1.1.105), encoded by HMPREF9619_RS08015 or HMPREF9619_RS10365 or WP_032499880.1 or HMPREF9619_RS03625 or WP_002545975.1.
- All-trans-Retinol <-> 11-cis-retinol in the cytosol. Retinol Isomerase (11-Cis) (EC 5.2.1.7), encoded by WP_002513869.1.
Subsystem: Vitamin A metabolism

- Water + Sedoheptulose 1,7-bisphosphate -> hydrogenphosphate + Sedoheptulose 7-phosphate in the cytosol. Sedoheptulose 1,7-bisphosphate 1-phosphohydrolase, encoded by WP_032502361.1.
Subsystem: Carbon fixation in photosynthetic organisms

- L-arginine + Taurine <-> Ornithine + Taurocyamine in the cytosol. L-arginine:taurine amidinotransferase, encoded by HMPREF9619_RS01575 or WP_002513190.1.
Subsystem: Taurine and hypotaurine metabolism

- Hydrogen peroxide + Reduced thioredoxin -> 2 Water + Oxidized thioredoxin in the cytosol. hydrogen peroxide reductase (thioredoxin) (EC 1.11.1.7), encoded by HMPREF9619_RS03940 or HMPREF9619_RS01420 or WP_002521399.1 or WP_002513049.1.
- 2 Hydrogen peroxide -> 2 Water + O2 in the cytosol. Hydrogen-Peroxide:Hydrogen-Peroxide Oxidoreductase Ec:1.11.1.6, encoded by (HMPREF9619_RS03280 or WP_002520978.1) or (WP_002520978.1 or HMPREF9619_RS03280).
Subsystem: ROS detoxification

- N-[(R)-pantothenoyl]-L-cysteinate + ATP <-> N-((R)-4-Phosphopantothenoyl)-L-cysteine + ADP + proton in the cytosol. ATP:Pantothenate 4-Phosphotransferase (EC 2.7.1.33), encoded by HMPREF9619_RS00195.
Subsystem: CoA catabolism

- Nicotinamide adenine dinucleotide + 5beta-cholestane-3alpha,7alpha,26-triol <-> proton + Nicotinamide adenine dinucleotide - reduced + 3alpha,7alpha-dihydroxy-5beta-cholestan-26-al in the cytosol. Alcohol Dehydrogenase Bile Acid Biosynthesis, encoded by HMPREF9619_RS08015 or WP_032499880.1 or HMPREF9619_RS03625 or HMPREF9619_RS10365 or WP_002545975.1.
Subsystem: Bile acid synthesis